A KEGG organism pathway
Organism: Takifugu flavidus (sansaifugu) (Eukaryotes > Animals > Fishes > other Teleostei) (part 3 of 13)
Genes are placed on KEGG's reference pathway by orthology. The organism may not use every step.

Reaction sequence 17 (genes listed for only part of it):
(5) (GlcA)2 (GlcN)1 (GlcNAc)1 (S)2 <=> (GlcA)2 (GlcNAc)2 (S)2. Acetyl-CoA + G13037 <=> CoA + G13038 (R07815, EC 2.3.1.78). Catalysed by heparan-alpha-glucosaminide N-acetyltransferase: hgsnat (130527306), si:dkey-192p21.6 (130534088).
(6) (GlcA)2 (GlcNAc)2 (S)2 <=> (GlcA)2 (GlcNAc)1 (S)2. G13038 + H2O <=> G13039 + N-Acetyl-D-glucosamine (R07816, EC 3.2.1.50). Catalysed by alpha-N-acetylglucosaminidase: naglu (130526185).
(7) (GlcA)2 (GlcNAc)1 (S)2 <=> (GlcA)2 (GlcNAc)1 (S)1. Reaction R07817. No gene is listed for this step.
(8) (GlcA)2 (GlcNAc)1 (S)1 <=> (GlcA)1 (GlcNAc)1 (S)1. G13040 + H2O <=> G09660 + D-Glucuronate (R07818, EC 3.2.1.31). Catalysed by beta-glucuronidase: gusb (130537998).
(9) (GlcA)1 (GlcNAc)1 (S)1 <=> (GlcA)1 (GlcNAc)1. G09660 + H2O <=> G02632 + Sulfate (R07819, EC 3.1.6.14). Catalysed by N-acetylglucosamine-6-sulfatase: gnsb (130517221), gnsa (130519216).

Reaction sequence 18:
(1) (6Z,9Z,12Z,15Z,18Z,21Z)-Tetracosahexaenoyl-CoA => (2E,6Z,9Z,12Z,15Z,18Z,21Z)-Tetracosaheptaenoyl-CoA. (6Z,9Z,12Z,15Z,18Z,21Z)-Tetracosahexaenoyl-CoA + Oxygen <=> (2E,6Z,9Z,12Z,15Z,18Z,21Z)-Tetracosaheptaenoyl-CoA + Hydrogen peroxide (R07934, EC 1.3.3.6). Catalysed by acyl-CoA oxidase: acox3, acox1.
(2) (2E,6Z,9Z,12Z,15Z,18Z,21Z)-Tetracosaheptaenoyl-CoA => (3R,6Z,9Z,12Z,15Z,18Z,21Z)-3-Hydroxytetracosahexaenoyl-CoA. (3R,6Z,9Z,12Z,15Z,18Z,21Z)-3-Hydroxytetracosahexaenoyl-CoA <=> (2E,6Z,9Z,12Z,15Z,18Z,21Z)-Tetracosaheptaenoyl-CoA + H2O (R07935, EC 4.2.1.119). Catalysed by (3R)-3-hydroxyacyl-CoA dehydrogenase / 3a,7a,12a-trihydroxy-5b-cholest-24-enoyl-CoA hydratase / enoyl-CoA hydratase 2: hsd17b4 (130525784).
(3) (3R,6Z,9Z,12Z,15Z,18Z,21Z)-3-Hydroxytetracosahexaenoyl-CoA => (6Z,9Z,12Z,15Z,18Z,21Z)-3-Oxotetracosahexaenoyl-CoA. (3R,6Z,9Z,12Z,15Z,18Z,21Z)-3-Hydroxytetracosahexaenoyl-CoA + NAD+ <=> (6Z,9Z,12Z,15Z,18Z,21Z)-3-Oxotetracosahexaenoyl-CoA + NADH + H+ (R07936, EC 1.1.1.-). Catalysed by (3R)-3-hydroxyacyl-CoA dehydrogenase / 3a,7a,12a-trihydroxy-5b-cholest-24-enoyl-CoA hydratase / enoyl-CoA hydratase 2: hsd17b4.
(4) (6Z,9Z,12Z,15Z,18Z,21Z)-3-Oxotetracosahexaenoyl-CoA => (4Z,7Z,10Z,13Z,16Z,19Z)-Docosahexaenoyl-CoA. (4Z,7Z,10Z,13Z,16Z,19Z)-Docosahexaenoyl-CoA + Acetyl-CoA <=> CoA + (6Z,9Z,12Z,15Z,18Z,21Z)-3-Oxotetracosahexaenoyl-CoA (R07937, EC 2.3.1.16, 2.3.1.176). Catalysed by acetyl-CoA acyltransferase 1: acaa1; sterol carrier protein 2: scp2a (130538501).
(5) New starting compound: (6Z,9Z,12Z,15Z,18Z)-Tetracosapentaenoyl-CoA => (2E,6Z,9Z,12Z,15Z,18Z)-Tetracosahexaenoyl-CoA. (6Z,9Z,12Z,15Z,18Z)-Tetracosapentaenoyl-CoA + Oxygen <=> (2E,6Z,9Z,12Z,15Z,18Z)-Tetracosahexaenoyl-CoA + Hydrogen peroxide (R07950, EC 1.3.3.6). Catalysed by acyl-CoA oxidase: acox3, acox1.
(6) (2E,6Z,9Z,12Z,15Z,18Z)-Tetracosahexaenoyl-CoA => (3R,6Z,9Z,12Z,15Z,18Z)-3-Hydroxytetracosapentaenoyl-CoA. (3R,6Z,9Z,12Z,15Z,18Z)-3-Hydroxytetracosapentaenoyl-CoA <=> (2E,6Z,9Z,12Z,15Z,18Z)-Tetracosahexaenoyl-CoA + H2O (R07951, EC 4.2.1.119). Catalysed by (3R)-3-hydroxyacyl-CoA dehydrogenase / 3a,7a,12a-trihydroxy-5b-cholest-24-enoyl-CoA hydratase / enoyl-CoA hydratase 2: hsd17b4.
(7) (3R,6Z,9Z,12Z,15Z,18Z)-3-Hydroxytetracosapentaenoyl-CoA => (6Z,9Z,12Z,15Z,18Z)-3-Oxotetracosapentaenoyl-CoA. (3R,6Z,9Z,12Z,15Z,18Z)-3-Hydroxytetracosapentaenoyl-CoA + NAD+ <=> (6Z,9Z,12Z,15Z,18Z)-3-Oxotetracosapentaenoyl-CoA + NADH + H+ (R07952, EC 1.1.1.-). Catalysed by (3R)-3-hydroxyacyl-CoA dehydrogenase / 3a,7a,12a-trihydroxy-5b-cholest-24-enoyl-CoA hydratase / enoyl-CoA hydratase 2: hsd17b4.
(8) (6Z,9Z,12Z,15Z,18Z)-3-Oxotetracosapentaenoyl-CoA => (4Z,7Z,10Z,13Z,16Z)-Docosapentaenoyl-CoA. (4Z,7Z,10Z,13Z,16Z)-Docosapentaenoyl-CoA + Acetyl-CoA <=> CoA + (6Z,9Z,12Z,15Z,18Z)-3-Oxotetracosapentaenoyl-CoA (R07953, EC 2.3.1.16, 2.3.1.176). Catalysed by acetyl-CoA acyltransferase 1: acaa1; sterol carrier protein 2: scp2a.

Reaction sequence 19:
(1) L-Tryptophan <=> L-Formylkynurenine. L-Tryptophan + Oxygen <=> L-Formylkynurenine (R00678, EC 1.13.11.11, 1.13.11.52). Catalysed by tryptophan 2,3-dioxygenase: tdo2a (130530830); indoleamine 2,3-dioxygenase: ido1 (130526345).
(2) L-Formylkynurenine <=> L-Kynurenine. L-Formylkynurenine + H2O <=> Formate + L-Kynurenine (R01959, EC 3.5.1.9). Catalysed by arylformamidase: afmid (130527976).
(3) L-Kynurenine <=> 3-Hydroxy-L-kynurenine. L-Kynurenine + Oxygen + NADPH + H+ <=> 3-Hydroxy-L-kynurenine + NADP+ + H2O (R01960, EC 1.14.13.9). Catalysed by kynurenine 3-monooxygenase: 130534202.
(4) 3-Hydroxy-L-kynurenine <=> 3-Hydroxyanthranilate. 3-Hydroxy-L-kynurenine + H2O <=> 3-Hydroxyanthranilate + L-Alanine (R02668, EC 3.7.1.3). Catalysed by kynureninase: kynu (130523175).
(5) 3-Hydroxyanthranilate <=> 2-Amino-3-carboxymuconate semialdehyde. 3-Hydroxyanthranilate + Oxygen <=> 2-Amino-3-carboxymuconate semialdehyde (R02665, EC 1.13.11.6). Catalysed by 3-hydroxyanthranilate 3,4-dioxygenase: haao (130534221).
(6) 2-Amino-3-carboxymuconate semialdehyde <=> Quinolinate. Quinolinate + H2O <=> 2-Amino-3-carboxymuconate semialdehyde (R04293). Non-enzymatic.
(7) Quinolinate <=> Nicotinate D-ribonucleotide. Nicotinate D-ribonucleotide + Diphosphate + CO2 <=> Quinolinate + 5-Phospho-alpha-D-ribose 1-diphosphate (R03348, EC 2.4.2.19). Catalysed by nicotinate-nucleotide pyrophosphorylase (carboxylating): 130527332.
(8) Nicotinate D-ribonucleotide <=> Deamino-NAD+. ATP + Nicotinate D-ribonucleotide <=> Diphosphate + Deamino-NAD+ (R03005, EC 2.7.7.1, 2.7.7.18). Catalysed by nicotinamide mononucleotide adenylyltransferase: nmnat1 (130529488), nmnat2 (130538340), nmnat3 (130539063).
(9) Deamino-NAD+ <=> NAD+. ATP + Deamino-NAD+ + L-Glutamine + H2O <=> AMP + Diphosphate + NAD+ + L-Glutamate (R00257, EC 6.3.5.1). Catalysed by NAD+ synthase (glutamine-hydrolysing): nadsyn1 (130518115).

Reaction sequence 20 (genes listed for only part of it):
(1) 4-Hydroxybenzoate + all-trans-Polyprenyl diphosphate <=> 4-Hydroxy-3-polyprenylbenzoate. all-trans-Polyprenyl diphosphate + 4-Hydroxybenzoate <=> 4-Hydroxy-3-polyprenylbenzoate + Diphosphate (R05000, EC 2.5.1.39). Catalysed by 4-hydroxybenzoate polyprenyltransferase: coq2 (130526140).
(2) 4-Hydroxy-3-polyprenylbenzoate <=> 3,4-Dihydroxy-5-polyprenylbenzoate. 4-Hydroxy-3-polyprenylbenzoate + 2 Reduced [2Fe-2S] ferredoxin + Oxygen + 2 H+ <=> 3,4-Dihydroxy-5-polyprenylbenzoate + 2 Oxidized [2Fe-2S] ferredoxin + H2O (R08770, EC 1.14.15.45). Catalysed by 4-hydroxy-3-polyprenylbenzoate 5-hydroxylase / 2-methoxy-6-polyprenylphenol 4-hydroxylase: coq6 (130540226).
(3) 3,4-Dihydroxy-5-polyprenylbenzoate <=> 3-Methoxy-4-hydroxy-5-polyprenylbenzoate. 3,4-Dihydroxy-5-polyprenylbenzoate + S-Adenosyl-L-methionine <=> 3-Methoxy-4-hydroxy-5-polyprenylbenzoate + S-Adenosyl-L-homocysteine (R08771, EC 2.1.1.114). Catalysed by polyprenyldihydroxybenzoate methyltransferase / 3-demethylubiquinol 3-O-methyltransferase: coq3 (130531977).
(4) 3-Methoxy-4-hydroxy-5-polyprenylbenzoate <=> 2-Polyprenyl-6-methoxyphenol. 3-Methoxy-4-hydroxy-5-polyprenylbenzoate <=> 2-Polyprenyl-6-methoxyphenol + CO2 (R08772, EC 4.1.1.130). Catalysed by 4-hydroxy-3-methoxy-5-polyprenylbenzoate decarboxylase: coq4 (130517742).
(5) 2-Polyprenyl-6-methoxyphenol <=> 2-Methoxy-6-all-trans-polyprenyl-1,4-benzoquinol. 2-Polyprenyl-6-methoxyphenol + 2 Reduced [2Fe-2S] ferredoxin + Oxygen + 2 H+ <=> 2-Methoxy-6-all-trans-polyprenyl-1,4-benzoquinol + 2 Oxidized [2Fe-2S] ferredoxin + H2O (R13426, EC 1.14.15.46). Catalysed by 4-hydroxy-3-polyprenylbenzoate 5-hydroxylase / 2-methoxy-6-polyprenylphenol 4-hydroxylase: coq6.
(6) 2-Methoxy-6-all-trans-polyprenyl-1,4-benzoquinol <=> 5-Methoxy-2-methyl-3-(all-trans-polyprenyl)benzene-1,4-diol. S-Adenosyl-L-methionine + 2-Methoxy-6-all-trans-polyprenyl-1,4-benzoquinol <=> S-Adenosyl-L-homocysteine + 5-Methoxy-2-methyl-3-(all-trans-polyprenyl)benzene-1,4-diol (R09737, EC 2.1.1.201). Catalysed by 2-methoxy-6-polyprenyl-1,4-benzoquinol methylase: coq5 (130525724).
(7) 5-Methoxy-2-methyl-3-(all-trans-polyprenyl)benzene-1,4-diol => 2-Polyprenyl-3-methyl-6-methoxy-1,4-benzoquinone. Reaction R13456. No gene is listed for this step.
(8) 2-Polyprenyl-3-methyl-6-methoxy-1,4-benzoquinone <=> 2-Polyprenyl-3-methyl-5-hydroxy-6-methoxy-1,4-benzoquinone. 2-Polyprenyl-3-methyl-6-methoxy-1,4-benzoquinone + NADH + Oxygen <=> 2-Polyprenyl-3-methyl-5-hydroxy-6-methoxy-1,4-benzoquinone + NAD+ + H2O (R13408, EC 1.14.13.253). Catalysed by 3-demethoxyubiquinone 3-hydroxylase (NADH): coq7 (130527669).
(9) 2-Polyprenyl-3-methyl-5-hydroxy-6-methoxy-1,4-benzoquinone <=> Ubiquinone. 2-Polyprenyl-3-methyl-5-hydroxy-6-methoxy-1,4-benzoquinone + S-Adenosyl-L-methionine <=> Ubiquinone + S-Adenosyl-L-homocysteine (R08781, EC 2.1.1.64). Catalysed by polyprenyldihydroxybenzoate methyltransferase / 3-demethylubiquinol 3-O-methyltransferase: coq3.

Reaction sequence 21:
(1) L-Tryptophan <=> L-Formylkynurenine. Reaction R00678 (tdo2a, ido1), as in step 1 of reaction sequence 19.
(2) L-Formylkynurenine <=> L-Kynurenine. Reaction R01959 (afmid), as in step 2 of reaction sequence 19.
(3) L-Kynurenine <=> 3-Hydroxy-L-kynurenine. Reaction R01960 (130534202), as in step 3 of reaction sequence 19.
(4) 3-Hydroxy-L-kynurenine <=> 3-Hydroxyanthranilate. Reaction R02668 (kynu), as in step 4 of reaction sequence 19.
(5) 3-Hydroxyanthranilate <=> 2-Amino-3-carboxymuconate semialdehyde. Reaction R02665 (haao), as in step 5 of reaction sequence 19.
(6) 2-Amino-3-carboxymuconate semialdehyde <=> 2-Aminomuconate semialdehyde. 2-Amino-3-carboxymuconate semialdehyde <=> 2-Aminomuconate semialdehyde + CO2 (R04323, EC 4.1.1.45). Catalysed by aminocarboxymuconate-semialdehyde decarboxylase: acmsd (130537072).
(7) 2-Aminomuconate semialdehyde <=> 2-Aminomuconate. 2-Aminomuconate semialdehyde + NAD+ + H2O <=> 2-Aminomuconate + H+ + NADH (R03889, EC 1.2.1.32). Catalysed by aminomuconate-semialdehyde dehydrogenase: aldh8a1 (130515865).

Reaction sequence 22:
(1) Acetyl-CoA <=> Acetoacetyl-CoA. Reaction R00238 (acat2, acat1, acaa2, hadhb, acaa1), as in step 28 of reaction sequence 2.
(2) Acetoacetyl-CoA + Acetyl-CoA <=> (S)-3-Hydroxy-3-methylglutaryl-CoA. (S)-3-Hydroxy-3-methylglutaryl-CoA + CoA <=> Acetyl-CoA + H2O + Acetoacetyl-CoA (R01978, EC 2.3.3.10). Catalysed by hydroxymethylglutaryl-CoA synthase: hmgcs1 (130516735).
(3) (S)-3-Hydroxy-3-methylglutaryl-CoA <=> (R)-Mevalonate. (R)-Mevalonate + CoA + 2 NADP+ <=> (S)-3-Hydroxy-3-methylglutaryl-CoA + 2 NADPH + 2 H+ (R02082, EC 1.1.1.34). Catalysed by hydroxymethylglutaryl-CoA reductase (NADPH): 130516957, 130525560.
(4) (R)-Mevalonate <=> (R)-5-Phosphomevalonate. ATP + (R)-Mevalonate <=> ADP + (R)-5-Phosphomevalonate (R02245, EC 2.7.1.36). Catalysed by mevalonate kinase: mvk (130525616).
(5) (R)-5-Phosphomevalonate <=> (R)-5-Diphosphomevalonate. ATP + (R)-5-Phosphomevalonate <=> ADP + (R)-5-Diphosphomevalonate (R03245, EC 2.7.4.2). Catalysed by phosphomevalonate kinase: pmvk (130532127).
(6) (R)-5-Diphosphomevalonate <=> Isopentenyl diphosphate. ATP + (R)-5-Diphosphomevalonate <=> ADP + Orthophosphate + Isopentenyl diphosphate + CO2 (R01121, EC 4.1.1.33). Catalysed by diphosphomevalonate decarboxylase: mvda (130518222).
(7) Isopentenyl diphosphate <=> Dimethylallyl diphosphate (R01123, EC 5.3.3.2). Catalysed by isopentenyl-diphosphate Delta-isomerase: idi1 (130513488).

Reaction sequence 23:
(1) Xanthine <=> Urate. Reaction R02103 (xdh), as in step 7 of reaction sequence 15. Alternatively: Reaction R02107 (xdh), as in step 7 of reaction sequence 15.
(2) Urate <=> 5-Hydroxyisourate. Urate + Oxygen + H2O <=> 5-Hydroxyisourate + Hydrogen peroxide (R02106, EC 1.7.3.3). Catalysed by urate oxidase: uox (130528160).
(3) 5-Hydroxyisourate <=> 5-Hydroxy-2-oxo-4-ureido-2,5-dihydro-1H-imidazole-5-carboxylate. 5-Hydroxyisourate + H2O <=> 5-Hydroxy-2-oxo-4-ureido-2,5-dihydro-1H-imidazole-5-carboxylate (R06601, EC 3.5.2.17). Catalysed by 5-hydroxyisourate hydrolase: uraha (130518263), urahb (130536232).
(4) 5-Hydroxy-2-oxo-4-ureido-2,5-dihydro-1H-imidazole-5-carboxylate <=> (S)-Allantoin. 5-Hydroxy-2-oxo-4-ureido-2,5-dihydro-1H-imidazole-5-carboxylate <=> (S)-Allantoin + CO2 (R06604, EC 4.1.1.97). Catalysed by 2-oxo-4-hydroxy-4-carboxy-5-ureidoimidazoline decarboxylase: urad (130513741).
(5) (S)-Allantoin <=> Allantoate. (S)-Allantoin + H2O <=> Allantoate (R02425, EC 3.5.2.5). Catalysed by allantoinase: zgc:103559 (130528918).
(6) Allantoate <=> Urea. Allantoate + H2O <=> (S)-Ureidoglycolate + Urea (R02422, EC 3.5.3.4). Catalysed by allantoicase: allc (130516093).

Reaction sequence 24:
(1) Cholesterol <=> 20alpha-Hydroxycholesterol. Cholesterol + Oxygen + 2 H+ + 2 Reduced adrenal ferredoxin <=> 20alpha-Hydroxycholesterol + H2O + 2 Oxidized adrenal ferredoxin (R01454, EC 1.14.15.6). Catalysed by cholesterol monooxygenase (side-chain-cleaving): 130535831.
(2) 20alpha-Hydroxycholesterol <=> 20alpha,22beta-Dihydroxycholesterol. 20alpha-Hydroxycholesterol + Oxygen + 2 Reduced adrenal ferredoxin + 2 H+ <=> 20alpha,22beta-Dihydroxycholesterol + H2O + 2 Oxidized adrenal ferredoxin (R04854, EC 1.14.15.6). Catalysed by cholesterol monooxygenase (side-chain-cleaving): 130535831.
(3) From the substrate of step 1: Cholesterol <=> 22(R)-Hydroxycholesterol. Cholesterol + Oxygen + 2 Reduced adrenal ferredoxin + 2 H+ <=> 22(R)-Hydroxycholesterol + H2O + 2 Oxidized adrenal ferredoxin (R02723, EC 1.14.15.6). Catalysed by cholesterol monooxygenase (side-chain-cleaving): 130535831.
(4) 22(R)-Hydroxycholesterol <=> 20alpha,22beta-Dihydroxycholesterol. 22(R)-Hydroxycholesterol + Oxygen + 2 Reduced adrenal ferredoxin + 2 H+ <=> 20alpha,22beta-Dihydroxycholesterol + H2O + 2 Oxidized adrenal ferredoxin (R04855, EC 1.14.15.6). Catalysed by cholesterol monooxygenase (side-chain-cleaving): 130535831.
(5) 20alpha,22beta-Dihydroxycholesterol <=> Pregnenolone. 20alpha,22beta-Dihydroxycholesterol + Oxygen + 2 Reduced adrenal ferredoxin + 2 H+ <=> 4-Methylpentanal + Pregnenolone + 2 H2O + 2 Oxidized adrenal ferredoxin (R03933, EC 1.14.15.6). Catalysed by cholesterol monooxygenase (side-chain-cleaving): 130535831.
(6) Pregnenolone <=> Progesterone. Pregnenolone + NAD+ <=> Progesterone + NADH + H+ (R02216, EC 1.1.1.145, 5.3.3.1). Catalysed by 3beta-hydroxy-Delta5-steroid dehydrogenase / steroid Delta-isomerase: hsd3b1 (130530194).

Reaction sequence 25:
(1) Pregnenolone <=> 17alpha-Hydroxypregnenolone. Pregnenolone + [Reduced NADPH---hemoprotein reductase] + Oxygen <=> 17alpha-Hydroxypregnenolone + [Oxidized NADPH---hemoprotein reductase] + H2O (R03783, EC 1.14.14.19). Catalysed by steroid 17alpha-monooxygenase / 17alpha-hydroxyprogesterone deacetylase: 130522769, cyp17a1 (130533807).
(2) 17alpha-Hydroxypregnenolone <=> Dehydroepiandrosterone. 17alpha-Hydroxypregnenolone + [Reduced NADPH---hemoprotein reductase] + Oxygen <=> Dehydroepiandrosterone + Acetate + [Oxidized NADPH---hemoprotein reductase] + H2O (R08517, EC 1.14.14.32). Catalysed by steroid 17alpha-monooxygenase / 17alpha-hydroxyprogesterone deacetylase: 130522769, cyp17a1.
(3) Dehydroepiandrosterone <=> Androstenedione. Dehydroepiandrosterone + NAD+ <=> Androstenedione + NADH + H+ (R01837, EC 1.1.1.145, 5.3.3.1). Catalysed by 3beta-hydroxy-Delta5-steroid dehydrogenase / steroid Delta-isomerase: hsd3b1.
(4) Androstenedione <=> 19-Hydroxyandrost-4-ene-3,17-dione. Androstenedione + [Reduced NADPH---hemoprotein reductase] + Oxygen <=> 19-Hydroxyandrost-4-ene-3,17-dione + [Oxidized NADPH---hemoprotein reductase] + H2O (R01840, EC 1.14.14.14). Catalysed by aromatase: cyp19a1a (130514159), 130535683.
(5) 19-Hydroxyandrost-4-ene-3,17-dione <=> 19-Oxoandrost-4-ene-3,17-dione. 19-Hydroxyandrost-4-ene-3,17-dione + [Reduced NADPH---hemoprotein reductase] + Oxygen <=> 19-Oxoandrost-4-ene-3,17-dione + [Oxidized NADPH---hemoprotein reductase] + 2 H2O (R04759, EC 1.14.14.14). Catalysed by aromatase: cyp19a1a, 130535683.
(6) 19-Oxoandrost-4-ene-3,17-dione <=> Estrone. 19-Oxoandrost-4-ene-3,17-dione + Oxygen + [Reduced NADPH---hemoprotein reductase] <=> Estrone + Formate + [Oxidized NADPH---hemoprotein reductase] + H2O (R02351, EC 1.14.14.14). Catalysed by aromatase: cyp19a1a, 130535683.

Reaction sequence 26:
(1) Uracil <=> 5,6-Dihydrouracil. 5,6-Dihydrouracil + NADP+ <=> Uracil + NADPH + H+ (R00978, EC 1.3.1.2). Catalysed by dihydropyrimidine dehydrogenase (NADP+): 130538462.
(2) 5,6-Dihydrouracil <=> 3-Ureidopropionate. 5,6-Dihydrouracil + H2O <=> 3-Ureidopropionate (R02269, EC 3.5.2.2). Catalysed by dihydropyrimidinase: dpys (130532831).
(3) 3-Ureidopropionate <=> beta-Alanine. 3-Ureidopropionate + H2O <=> beta-Alanine + CO2 + Ammonia (R00905, EC 3.5.1.6). Catalysed by beta-ureidopropionase: upb1 (130525696).
(4) New starting compound: Thymine <=> (R)-5,6-Dihydrothymine. (R)-5,6-Dihydrothymine + NADP+ <=> Thymine + NADPH + H+ (R01415, EC 1.3.1.2). Catalysed by dihydropyrimidine dehydrogenase (NADP+): 130538462.
(5) (R)-5,6-Dihydrothymine <=> (R)-3-Ureidoisobutyrate. (R)-5,6-Dihydrothymine + H2O <=> (R)-3-Ureidoisobutyrate (R03055, EC 3.5.2.2). Catalysed by dihydropyrimidinase: dpys.
(6) (R)-3-Ureidoisobutyrate <=> (R)-3-Amino-2-methylpropanoate. (R)-3-Ureidoisobutyrate + H2O <=> (R)-3-Amino-2-methylpropanoate + CO2 + Ammonia (R04666, EC 3.5.1.6). Catalysed by beta-ureidopropionase: upb1.

Reaction sequence 27:
(1) L-Tyrosine <=> 3-(4-Hydroxyphenyl)pyruvate. L-Tyrosine + 2-Oxoglutarate <=> 3-(4-Hydroxyphenyl)pyruvate + L-Glutamate (R00734, EC 2.6.1.1, 2.6.1.5). Catalysed by tyrosine aminotransferase: tat; aspartate aminotransferase, cytoplasmic: 130527481, got1 (130533812); aspartate aminotransferase, mitochondrial: 130521588. Alternatively: L-Tyrosine + H2O + Oxygen <=> 3-(4-Hydroxyphenyl)pyruvate + Ammonia + Hydrogen peroxide (R00729, EC 1.4.3.2). Catalysed by L-amino-acid oxidase: 130523058, il4i1 (130535153).
(2) 3-(4-Hydroxyphenyl)pyruvate <=> Homogentisate. 3-(4-Hydroxyphenyl)pyruvate + Oxygen <=> Homogentisate + CO2 (R02521, EC 1.13.11.27). Catalysed by 4-hydroxyphenylpyruvate dioxygenase: 130520522, 130537711, 130537712, 130537714, 130538054.
(3) Homogentisate <=> 4-Maleylacetoacetate. Homogentisate + Oxygen <=> 4-Maleylacetoacetate (R02519, EC 1.13.11.5). Catalysed by homogentisate 1,2-dioxygenase: hgd (130513981).
(4) 4-Maleylacetoacetate <=> 4-Fumarylacetoacetate (R03181, EC 5.2.1.2). Catalysed by maleylacetoacetate isomerase: gstz1 (130540231).
(5) 4-Fumarylacetoacetate <=> Acetoacetate + Fumarate. Acetoacetate + Fumarate <=> 4-Fumarylacetoacetate + H2O (R01364, EC 3.7.1.2). Catalysed by fumarylacetoacetase: fah (130515529).

Reaction sequence 28:
(1) GTP <=> Formamidopyrimidine nucleoside triphosphate. GTP + H2O <=> Formamidopyrimidine nucleoside triphosphate (R00428, EC 3.5.4.16). Catalysed by GTP cyclohydrolase IA: gch1 (130521617), 130528704, gch2 (130531591).
(2) Formamidopyrimidine nucleoside triphosphate <=> 2,5-Diaminopyrimidine nucleoside triphosphate. Formamidopyrimidine nucleoside triphosphate + H2O <=> 2,5-Diaminopyrimidine nucleoside triphosphate + Formate (R05046, EC 3.5.4.16). Catalysed by GTP cyclohydrolase IA: gch1, 130528704, gch2.
(3) 2,5-Diaminopyrimidine nucleoside triphosphate <=> 2,5-Diamino-6-(5'-triphosphoryl-3',4'-trihydroxy-2'-oxopentyl)-amino-4-oxopyrimidine (R05048, EC 3.5.4.16). Catalysed by GTP cyclohydrolase IA: gch1, 130528704, gch2.
(4) 2,5-Diamino-6-(5'-triphosphoryl-3',4'-trihydroxy-2'-oxopentyl)-amino-4-oxopyrimidine <=> 7,8-Dihydroneopterin 3'-triphosphate. 7,8-Dihydroneopterin 3'-triphosphate + H2O <=> 2,5-Diamino-6-(5'-triphosphoryl-3',4'-trihydroxy-2'-oxopentyl)-amino-4-oxopyrimidine (R04639, EC 3.5.4.16). Catalysed by GTP cyclohydrolase IA: gch1, 130528704, gch2.
(5) 7,8-Dihydroneopterin 3'-triphosphate <=> 6-Pyruvoyltetrahydropterin. 7,8-Dihydroneopterin 3'-triphosphate <=> 6-Pyruvoyltetrahydropterin + Triphosphate (R04286, EC 4.2.3.12). Catalysed by 6-pyruvoyltetrahydropterin/6-carboxytetrahydropterin synthase: pts (130539312).
(6) 6-Pyruvoyltetrahydropterin <=> Tetrahydrobiopterin. Tetrahydrobiopterin + 2 NADP+ <=> 6-Pyruvoyltetrahydropterin + 2 NADPH + 2 H+ (R08208, EC 1.1.1.153). Catalysed by sepiapterin reductase: 130517539, sprb (130525407).

Reaction sequence 29:
(1) UDP <=> dUDP. Reaction R02018 (130534926, 130537382, 130515990, 130516499, rrm2b), as in step 7 of reaction sequence 16.
(2) dUDP <=> dUTP. Reaction R02331 (nme4, 130515119, nme3, nme6, 130517341, 130515847, 130516184, 130516548), as in step 8 of reaction sequence 16.
(3) dUTP <=> dUMP. dUTP + H2O <=> dUMP + Diphosphate (R02100, EC 3.6.1.23). Catalysed by dUTP diphosphatase: dut (130521897).
(4) dUMP <=> dTMP. dUMP + 5,10-Methylenetetrahydrofolate <=> Dihydrofolate + dTMP (R02101, EC 2.1.1.45). Catalysed by thymidylate synthase: tyms (130513802).
(5) dTMP <=> dTDP. ATP + dTMP <=> ADP + dTDP (R02094, EC 2.7.4.9). Catalysed by dTMP kinase: dtymk (130528924).
(6) dTDP <=> dTTP. ATP + dTDP <=> ADP + dTTP (R02093, EC 2.7.4.6). Catalysed by nucleoside-diphosphate kinase: nme4, 130515119, nme3, nme6, 130517341; adenylate/nucleoside-diphosphate kinase: 130515847, 130516184, 130516548.

Reaction sequence 30:
(1) UDP-N-acetyl-alpha-D-glucosamine <=> N-Acetyl-D-mannosamine. UDP-N-acetyl-alpha-D-glucosamine + H2O <=> N-Acetyl-D-mannosamine + UDP (R00414, EC 3.2.1.183). Catalysed by bifunctional UDP-N-acetylglucosamine 2-epimerase / N-acetylmannosamine kinase: gne (130527937).
(2) N-Acetyl-D-mannosamine <=> N-Acetyl-D-mannosamine 6-phosphate. ATP + N-Acetyl-D-mannosamine <=> ADP + N-Acetyl-D-mannosamine 6-phosphate (R02705, EC 2.7.1.60). Catalysed by bifunctional UDP-N-acetylglucosamine 2-epimerase / N-acetylmannosamine kinase: gne.
(3) N-Acetyl-D-mannosamine 6-phosphate <=> N-Acetylneuraminate 9-phosphate. N-Acetylneuraminate 9-phosphate + Orthophosphate <=> N-Acetyl-D-mannosamine 6-phosphate + Phosphoenolpyruvate + H2O (R04435, EC 2.5.1.56, 2.5.1.57). Catalysed by sialic acid synthase: nansa (130527938).
(4) N-Acetylneuraminate 9-phosphate <=> N-Acetylneuraminate. N-Acetylneuraminate 9-phosphate + H2O <=> N-Acetylneuraminate + Orthophosphate (R01805, EC 3.1.3.29). Catalysed by N-acylneuraminate-9-phosphatase: nanp (130534134).
(5) N-Acetylneuraminate <=> CMP-N-acetylneuraminate. CTP + N-Acetylneuraminate <=> Diphosphate + CMP-N-acetylneuraminate (R01117, EC 2.7.7.43). Catalysed by N-acylneuraminate/3-deoxy-D-glycero-D-galacto-nononate cytidylyltransferase: cmasa (130522431).
(6) CMP-N-acetylneuraminate <=> CMP-N-glycoloylneuraminate. CMP-N-acetylneuraminate + 2 Ferrocytochrome b5 + Oxygen + 2 H+ <=> CMP-N-glycoloylneuraminate + 2 Ferricytochrome b5 + H2O (R01115, EC 1.14.18.2). Catalysed by CMP-N-acetylneuraminate monooxygenase: cmah (130520803).

Reaction sequence 31:
(1) Pregnenolone <=> 17alpha-Hydroxypregnenolone. Reaction R03783 (130522769, cyp17a1), as in step 1 of reaction sequence 25.
(2) 17alpha-Hydroxypregnenolone <=> Dehydroepiandrosterone. Reaction R08517 (130522769, cyp17a1), as in step 2 of reaction sequence 25.
(3) Dehydroepiandrosterone <=> Androstenedione. Reaction R01837 (hsd3b1), as in step 3 of reaction sequence 25.
(4) Androstenedione <=> Testosterone. Testosterone + NAD+ <=> Androstenedione + NADH + H+ (R01836, EC 1.1.1.239). Catalysed by 17beta-estradiol 17-dehydrogenase / 3alpha(17beta)-hydroxysteroid dehydrogenase (NAD+): hsd17b2 (130535658); 17beta-estradiol 17-dehydrogenase / 3alpha(17beta)-hydroxysteroid dehydrogenase (NAD+) / 3-oxoacyl-[acyl-carrier protein] reductase alpha subunit: hsd17b8 (130518460). Alternatively: Testosterone + NADP+ <=> Androstenedione + NADPH + H+ (R01838, EC 1.1.1.64). Catalysed by testosterone 17beta-dehydrogenase (NADP+): hsd17b3 (130525334).
(5) Testosterone <=> Dihydrotestosterone. Dihydrotestosterone + NADP+ <=> Testosterone + NADPH + H+ (R02497, EC 1.3.1.22). Catalysed by 3-oxo-5-alpha-steroid 4-dehydrogenase 1: srd5a1 (130517978); 3-oxo-5-alpha-steroid 4-dehydrogenase 2: srd5a2a (130527496); 3-oxo-5-alpha-steroid 4-dehydrogenase 3 / polyprenol reductase: srd5a3 (130528421).

Reaction sequence 32:
(1) Progesterone <=> 17alpha-Hydroxyprogesterone. Progesterone + [Reduced NADPH---hemoprotein reductase] + Oxygen <=> 17alpha-Hydroxyprogesterone + [Oxidized NADPH---hemoprotein reductase] + H2O (R02211, EC 1.14.14.19). Catalysed by steroid 17alpha-monooxygenase / 17alpha-hydroxyprogesterone deacetylase: 130522769, cyp17a1.
(2) 17alpha-Hydroxyprogesterone <=> 11-Deoxycortisol. 17alpha-Hydroxyprogesterone + [Reduced NADPH---hemoprotein reductase] + Oxygen <=> 11-Deoxycortisol + [Oxidized NADPH---hemoprotein reductase] + H2O (R03326, EC 1.14.14.16). Catalysed by steroid 21-monooxygenase: cyp21a2 (130532665).
(3) 11-Deoxycortisol <=> Cortisol. 11-Deoxycortisol + 2 Reduced ferredoxin + Oxygen + 2 H+ <=> Cortisol + 2 Oxidized ferredoxin + H2O (R02843, EC 1.14.15.4). Catalysed by steroid 11beta-monooxygenase: 130532956.
(4) Cortisol <=> Cortisone. Cortisol + NAD+ <=> Cortisone + NADH + H+ (R02834, EC 1.1.1.-). Catalysed by corticosteroid 11-beta-dehydrogenase isozyme 2: hsd11b2 (130520131). Alternatively: Cortisol + NADP+ <=> Cortisone + NADPH + H+ (R02836, EC 1.1.1.146). Catalysed by corticosteroid 11-beta-dehydrogenase isozyme 1: hsd11b1la (130528644).

Reaction sequence 33:
(1) Ammonia <=> Carbamoyl phosphate. 2 ATP + Ammonia + CO2 + H2O <=> 2 ADP + Orthophosphate + Carbamoyl phosphate (R00149, EC 6.3.4.16). Catalysed by carbamoyl-phosphate synthase (ammonia): cps1 (130529796).
(2) Carbamoyl phosphate + L-Ornithine <=> L-Citrulline. Carbamoyl phosphate + L-Ornithine <=> Orthophosphate + L-Citrulline (R01398, EC 2.1.3.3). Catalysed by ornithine carbamoyltransferase: 130532225, 130532315.
(3) L-Citrulline + L-Aspartate <=> N-(L-Arginino)succinate. ATP + L-Citrulline + L-Aspartate <=> AMP + Diphosphate + N-(L-Arginino)succinate (R01954, EC 6.3.4.5). Catalysed by argininosuccinate synthase: ass1 (130517738).
(4) N-(L-Arginino)succinate <=> L-Arginine + Fumarate. N-(L-Arginino)succinate <=> Fumarate + L-Arginine (R01086, EC 4.3.2.1). Catalysed by argininosuccinate lyase: asl (130537862).
(5) L-Arginine <=> L-Ornithine + Urea. L-Arginine + H2O <=> L-Ornithine + Urea (R00551, EC 3.5.3.1). Catalysed by arginase: arg1 (130528889), arg2 (130539810).

Reaction sequence 34:
(1) IMP <=> Xanthosine 5'-phosphate. IMP + NAD+ + H2O <=> Xanthosine 5'-phosphate + NADH + H+ (R01130, EC 1.1.1.205). Catalysed by IMP dehydrogenase: impdh1b (130518947), impdh2 (130529590), impdh1a (130536110).
(2) Xanthosine 5'-phosphate <=> GMP. ATP + Xanthosine 5'-phosphate + Ammonia <=> AMP + Diphosphate + GMP (R01230, EC 6.3.5.2). Catalysed by GMP synthase (glutamine-hydrolysing): gmps (130534689). Alternatively: ATP + Xanthosine 5'-phosphate + L-Glutamine + H2O <=> AMP + Diphosphate + GMP + L-Glutamate (R01231, EC 6.3.5.2). Catalysed by GMP synthase (glutamine-hydrolysing): gmps.
(3) GMP <=> GDP. ATP + GMP <=> ADP + GDP (R00332, EC 2.7.4.8). Catalysed by guanylate kinase: guk1b (130528766), guk1a (130538372).
(4) GDP <=> GTP. ATP + GDP <=> ADP + GTP (R00330, EC 2.7.4.6). Catalysed by nucleoside-diphosphate kinase: nme4, 130515119, nme3, nme6, 130517341; adenylate/nucleoside-diphosphate kinase: 130515847, 130516184, 130516548.

Reaction sequence 35:
(1) UMP <=> UDP. ATP + UMP <=> ADP + UDP (R00158, EC 2.7.4.14). Catalysed by UMP-CMP kinase: cmpk1 (130539241); UMP-CMP kinase 2, mitochondrial: cmpk2 (130539728).
(2) UDP <=> UTP. ATP + UDP <=> ADP + UTP (R00156, EC 2.7.4.6). Catalysed by nucleoside-diphosphate kinase: nme4, 130515119, nme3, nme6, 130517341; adenylate/nucleoside-diphosphate kinase: 130515847, 130516184, 130516548.
(3) UTP <=> CTP. ATP + UTP + Ammonia <=> ADP + Orthophosphate + CTP (R00571, EC 6.3.4.2). Catalysed by CTP synthase: ctps1a (130518061), 130519716. Alternatively: ATP + UTP + L-Glutamine + H2O <=> ADP + Orthophosphate + CTP + L-Glutamate (R00573, EC 6.3.4.2). Catalysed by CTP synthase: ctps1a, 130519716.
(4) CTP <=> CDP. ATP + CDP <=> ADP + CTP (R00570, EC 2.7.4.6). Catalysed by nucleoside-diphosphate kinase: nme4, 130515119, nme3, nme6, 130517341; adenylate/nucleoside-diphosphate kinase: 130515847, 130516184, 130516548.

Reaction sequence 36:
(1) Tetrahydrofolate <=> 5,10-Methylenetetrahydrofolate. 5,10-Methylenetetrahydrofolate + Glycine + H2O <=> Tetrahydrofolate + L-Serine (R00945, EC 2.1.2.1). Catalysed by glycine hydroxymethyltransferase: shmt1 (130514844), shmt2 (130524374), 130530175.
(2) 5,10-Methylenetetrahydrofolate <=> 5,10-Methenyltetrahydrofolate. 5,10-Methylenetetrahydrofolate + NADP+ <=> 5,10-Methenyltetrahydrofolate + NADPH (R01220, EC 1.5.1.5). Catalysed by methylenetetrahydrofolate dehydrogenase (NADP+) / methenyltetrahydrofolate cyclohydrolase / formyltetrahydrofolate synthetase: mthfd1b (130513290). Alternatively: 5,10-Methylenetetrahydrofolate + NAD+ <=> 5,10-Methenyltetrahydrofolate + NADH (R01218, EC 1.5.1.15). Catalysed by methylenetetrahydrofolate dehydrogenase(NAD+) / 5,10-methenyltetrahydrofolate cyclohydrolase: mthfd2 (130525627), 130525835.
(3) 5,10-Methenyltetrahydrofolate <=> 10-Formyltetrahydrofolate. 5,10-Methenyltetrahydrofolate + H2O <=> 10-Formyltetrahydrofolate + H+ (R01655, EC 3.5.4.9). Catalysed by methylenetetrahydrofolate dehydrogenase (NADP+) / methenyltetrahydrofolate cyclohydrolase / formyltetrahydrofolate synthetase: mthfd1b; methylenetetrahydrofolate dehydrogenase(NAD+) / 5,10-methenyltetrahydrofolate cyclohydrolase: mthfd2, 130525835.
(4) 10-Formyltetrahydrofolate <=> Tetrahydrofolate. Tetrahydrofolate + Formate + ATP <=> ADP + Orthophosphate + 10-Formyltetrahydrofolate (R00943, EC 6.3.4.3). Catalysed by methylenetetrahydrofolate dehydrogenase (NADP+) / methenyltetrahydrofolate cyclohydrolase / formyltetrahydrofolate synthetase: mthfd1b; monofunctional C1-tetrahydrofolate synthase, mitochondrial: mthfd1l (130515796).

Reaction sequence 37:
(1) L-Tyrosine <=> 3,4-Dihydroxy-L-phenylalanine. L-Tyrosine + Oxygen <=> 3,4-Dihydroxy-L-phenylalanine + H2O (R00731, EC 1.14.18.1). Catalysed by tyrosinase: 130521098, tyr (130535552), 130537493. Alternatively: Tetrahydrobiopterin + L-Tyrosine + Oxygen <=> 3,4-Dihydroxy-L-phenylalanine + Dihydrobiopterin + H2O (R01815, EC 1.14.16.2). Catalysed by tyrosine 3-monooxygenase: th2 (130519131), th (130536698).
(2) 3,4-Dihydroxy-L-phenylalanine <=> Dopamine. 3,4-Dihydroxy-L-phenylalanine <=> Dopamine + CO2 (R02080, EC 4.1.1.28). Catalysed by aromatic-L-amino-acid/L-tryptophan decarboxylase: ddc (130532835).
(3) Dopamine <=> L-Noradrenaline. Dopamine + 2 Ascorbate + Oxygen <=> L-Noradrenaline + 2 Monodehydroascorbate + H2O (R02535, EC 1.14.17.1). Catalysed by dopamine beta-monooxygenase: dbh (130517645).
(4) L-Noradrenaline <=> L-Adrenaline. S-Adenosyl-L-methionine + L-Noradrenaline <=> S-Adenosyl-L-homocysteine + L-Adrenaline (R02533, EC 2.1.1.28). Catalysed by phenylethanolamine N-methyltransferase: 130527702.

Name of this pathway: Metabolic pathways - Takifugu flavidus (sansaifugu)
KEGG pathway tfs01100
